Path2Models BMID000000142020: Glutathione metabolism
Organism: Taylorella equigenitalis (strain MCE9)
11 reactions and 11 genes.
The model assigns no subsystems; reactions are grouped by the KEGG pathway of their KEGG reaction, so a group may be only a fragment of its pathway. Arrows are two-way because the pipeline did not curate directions.

reaction | equation | compartment | EC | gene rule | PMID
(5-Glutamyl)-peptide:amino-acid 5-glutamyltransferase | H2O + R-S-Glutathione <=> H(+) + R-S-Cysteinylglycine + L-glutamate | intracellular | 2.3.2.2 | TEQUI_1548 | -
R04951 | H2O + R-S-Cysteinylglycine <=> S-alkyl-L-cysteine + glycine | intracellular | 3.4.11.1, 3.4.11.2, 3.4.11.23, 3.4.13.- | TEQUI_1138 or TEQUI_1111 or TEQUI_1188 | -
L-cysteinylglycine dipeptidase | H2O + L-cysteinylglycine <=> glycine + L-cysteine zwitterion | intracellular | 3.4.11.1, 3.4.11.2, 3.4.11.23, 3.4.13.-, 3.4.13.18, 3.4.13.3 | TEQUI_1138 or TEQUI_1111 or TEQUI_1188 or MetaCyc_GHXS_1138_MONOMER | -
glutathione gamma-glutamylaminopeptidase | H2O + glutathione <=> L-cysteinylglycine + L-glutamate | intracellular | 2.3.2.2, 3.4.11.4, 3.4.19.13 | TEQUI_1548 | -
glutathione:L-amino-acid 5-glutamyltransferase | H(+) + an L-amino acid + glutathione <=> 5-L-glutamyl amino acid + L-cysteinylglycine | intracellular | 2.3.2.2 | TEQUI_1548 or MetaCyc_GHXS_1548_MONOMER | -
(5-L-Glutamyl)-L-amino-acid 5-glutamyltransferase (cyclizing) | H(+) + an L-amino acid + 5-oxo-L-prolinate <=> 5-L-glutamyl amino acid | intracellular | 2.3.2.4 | - | -
5-oxo-L-proline amidohydrolase (ATP-hydrolysing) | 2 H2O + ATP + 5-oxo-L-prolinate <=> H(+) + ADP + L-glutamate + phosphate | intracellular | 3.5.2.9 | - | -
RX:glutathione R-transferase | hexyl group + R-S-Glutathione <=> glutathione + RX | intracellular | 2.5.1.18 | TEQUI_0553 | -
glutathione:NADP+ oxidoreductase | H(+) + glutathione disulfide(2-) + NADPH <=> NADP(+) + 2 glutathione | intracellular | 1.6.4.2, 1.8.1.7 | TEQUI_0868 or MetaCyc_GHXS_868_MONOMER | -
Isocitrate:NADP+ oxidoreductase (decarboxylating) | CO(2) + 2-oxoglutarate + NADPH <=> NADP(+) + isocitrate(3-) | intracellular | 1.1.1.42 | TEQUI_1024 | -
L-ornithine carboxy-lyase (putrescine-forming) | H(+) + L-ornithinium(1+) <=> putrescine + CO(2) | intracellular | 4.1.1.17 | MetaCyc_GHXS_456_MONOMER | -